D-Glutamine and D-glutamate metabolism in Alistipes shahii (metagenomic species pangenome msp_0196)
Subsystem of Gut microbiome atlas model msp_0196, a genome-scale metabolic model of Alistipes shahii (metagenomic species pangenome msp_0196). It holds 4 reactions.
The model file names no subsystems; reactions are grouped by the subsystem or pathway that their identifiers have in BiGG, VMH, KEGG or MetaCyc, so a group may be only a fragment of its pathway.

1. L-Glutamate racemase (rxn00193), EC 5.1.1.3
   L-Glutamate <-> D-Glutamate  (cytosol)

2. UDP-N-acetylmuramoyl-L-alanine:D-glutamate ligase(ADP-forming) (rxn02008), EC 6.3.2.9
   ATP + D-Glutamate + UDP-N-acetylmuramoyl-L-alanine -> ADP + Phosphate + H+ + UDP-N-acetylmuramoyl-L-alanyl-D-glutamate  (cytosol)

3. D-Glutamine amidohydrolase (rxn01153), EC 3.5.1.2, 3.5.1.35, 3.5.1.38
   H2O + D-Glutamine -> NH3 + D-Glutamate  (cytosol)

4. UDP-N-acetylmuramate:L-alanine ligase (ADP-forming) (rxn02286), EC 6.3.2.8
   ATP + L-Alanine + UDP-MurNAc -> ADP + Phosphate + H+ + UDP-N-acetylmuramoyl-L-alanine  (cytosol)